31973.0 (lanl/friendlyNets): Fructose and mannose metabolism
Organism: Eggerthia catenaformis
5 reactions and 5 genes.
The model file names no subsystems; reactions are grouped by the subsystem or pathway that their identifiers have in BiGG, VMH, KEGG or MetaCyc, so a group may be only a fragment of its pathway.

1. Protein-N(pai)-phosphohistidine:sugar N(pai)-phosphotransferase (rxn06578_c0), EC 2.7.1.69
   L-Sorbose + Protein N-pros-phosphohistidine ⇌ L-Sorbose 1P + Protein histidine  (cytosol)
   Genes: WP_026624932.1 or WP_004801133.1

2. ATP:D-fructose-1-phosphate 6-phosphotransferase (rxn01492_c0), EC 2.7.1.56
   ATP + D-fructose-1-phosphate → ADP + H+ + D-fructose-1,6-bisphosphate  (cytosol)
   Genes: WP_026624171.1

3. D-Fructose 1-phosphate D-glyceraldehyde-3-phosphate-lyase (rxn01870_c0), EC 4.1.2.13
   D-fructose-1-phosphate ⇌ D-Glyceraldehyde + Glycerone-phosphate  (cytosol)
   Genes: WP_004803034.1

4. D-Mannose 6-phosphate 1,6-phosphomutase (rxn01329_c0), EC 5.4.2.8
   D-mannose-6-phosphate ⇌ D-Mannose1-phosphate  (cytosol)
   Genes: WP_004802889.1

5. D-mannose-6-phosphate aldose-ketose-isomerase (rxn15270_c0), EC 5.3.1.8
   D-mannose-6-phosphate → 6-O-phosphonato-beta-D-fructofuranose  (cytosol)